Pinene, camphor and geraniol degradation - Acinetobacter baumannii BJAB07104
KEGG pathway abj00907
Organism: Acinetobacter baumannii BJAB07104 (Prokaryotes > Bacteria > other Gammaproteobacteria > Acinetobacter)
The steps and any description are KEGG's general ones. This genome's genes are matched to them by orthology.
Class: Metabolism > Metabolism of terpenoids and polyketides

## Reactions
- Geraniol => Geranial. Geraniol + NADP+ <=> Geranial + NADPH + H+ (R03581, EC 1.1.1.183). Catalysed by alcohol/geraniol dehydrogenase (NADP+): BJAB07104_03735.
- Geranoyl-CoA => 3-(4-Methylpent-3-en-1-yl)pent-2-enedioyl-CoA. ATP + Geranoyl-CoA + HCO3- <=> ADP + Orthophosphate + 3-(4-Methylpent-3-en-1-yl)pent-2-enedioyl-CoA (R03494, EC 6.4.1.5). Catalysed by geranyl-CoA carboxylase alpha subunit: BJAB07104_03293; geranyl-CoA carboxylase beta subunit: BJAB07104_03296.
- 3-(4-Methylpent-3-en-1-yl)pent-2-enedioyl-CoA => 3-Hydroxy-3-(4-methylpent-3-en-1-yl)glutaryl-CoA. 3-Hydroxy-3-(4-methylpent-3-en-1-yl)glutaryl-CoA <=> 3-(4-Methylpent-3-en-1-yl)pent-2-enedioyl-CoA + H2O (R03493, EC 4.2.1.57). Catalysed by isohexenylglutaconyl-CoA hydratase: BJAB07104_03294.
- 3-Hydroxy-3-(4-methylpent-3-en-1-yl)glutaryl-CoA => 7-Methyl-3-oxo-6-octenoyl-CoA. 3-Hydroxy-3-(4-methylpent-3-en-1-yl)glutaryl-CoA <=> 7-Methyl-3-oxo-6-octenoyl-CoA + Acetate (R08090, EC 4.1.3.4). Catalysed by hydroxymethylglutaryl-CoA lyase: BJAB07104_02354.
- 7-Methyl-3-oxo-6-octenoyl-CoA => 5-Methylhex-4-enoyl-CoA. 7-Methyl-3-oxo-6-octenoyl-CoA + CoA <=> 5-Methylhex-4-enoyl-CoA + Acetyl-CoA (R08091, EC 2.3.1.16). Catalysed by acetyl-CoA acyltransferase: BJAB07104_00364.
- (2E)-5-Methylhexa-2,4-dienoyl-CoA => 3-Hydroxy-5-methylhex-4-enoyl-CoA. (2E)-5-Methylhexa-2,4-dienoyl-CoA + H2O <=> 3-Hydroxy-5-methylhex-4-enoyl-CoA (R08093, EC 4.2.1.17). Catalysed by enoyl-CoA hydratase: BJAB07104_00142, BJAB07104_01505, BJAB07104_02366; 3-hydroxyacyl-CoA dehydrogenase / enoyl-CoA hydratase / 3-hydroxybutyryl-CoA epimerase: BJAB07104_03189; 3-hydroxyacyl-CoA dehydrogenase / enoyl-CoA hydratase / 3-hydroxybutyryl-CoA epimerase / enoyl-CoA isomerase: BJAB07104_00365.
- 3-Hydroxy-5-methylhex-4-enoyl-CoA => 5-Methyl-3-oxo-4-hexenoyl-CoA. 3-Hydroxy-5-methylhex-4-enoyl-CoA + NAD+ <=> 5-Methyl-3-oxo-4-hexenoyl-CoA + NADH + H+ (R08094, EC 1.1.1.35). Catalysed by 3-hydroxyacyl-CoA dehydrogenase / enoyl-CoA hydratase / 3-hydroxybutyryl-CoA epimerase: BJAB07104_03189; 3-hydroxyacyl-CoA dehydrogenase / enoyl-CoA hydratase / 3-hydroxybutyryl-CoA epimerase / enoyl-CoA isomerase: BJAB07104_00365.
- 5-Methyl-3-oxo-4-hexenoyl-CoA => 3-Methylcrotonyl-CoA. 5-Methyl-3-oxo-4-hexenoyl-CoA + CoA <=> 3-Methylcrotonyl-CoA + Acetyl-CoA (R08095, EC 2.3.1.16). Catalysed by acetyl-CoA acyltransferase: BJAB07104_00364.
- cis-2-Methyl-5-isopropylhexa-2,5-dienoyl-CoA => 3-Hydroxy-2,6-dimethyl-5-methylene-heptanoyl-CoA. cis-2-Methyl-5-isopropylhexa-2,5-dienoyl-CoA + H2O <=> 3-Hydroxy-2,6-dimethyl-5-methylene-heptanoyl-CoA (R06411, EC 4.2.1.17). Catalysed by enoyl-CoA hydratase: BJAB07104_00142, BJAB07104_01505, BJAB07104_02366; 3-hydroxyacyl-CoA dehydrogenase / enoyl-CoA hydratase / 3-hydroxybutyryl-CoA epimerase: BJAB07104_03189; 3-hydroxyacyl-CoA dehydrogenase / enoyl-CoA hydratase / 3-hydroxybutyryl-CoA epimerase / enoyl-CoA isomerase: BJAB07104_00365.
- trans-2-Methyl-5-isopropylhexa-2,5-dienoyl-CoA => 3-Hydroxy-2,6-dimethyl-5-methylene-heptanoyl-CoA. trans-2-Methyl-5-isopropylhexa-2,5-dienoyl-CoA + H2O <=> 3-Hydroxy-2,6-dimethyl-5-methylene-heptanoyl-CoA (R06412, EC 4.2.1.17). Catalysed by enoyl-CoA hydratase: BJAB07104_00142, BJAB07104_01505, BJAB07104_02366; 3-hydroxyacyl-CoA dehydrogenase / enoyl-CoA hydratase / 3-hydroxybutyryl-CoA epimerase: BJAB07104_03189; 3-hydroxyacyl-CoA dehydrogenase / enoyl-CoA hydratase / 3-hydroxybutyryl-CoA epimerase / enoyl-CoA isomerase: BJAB07104_00365.
- Nerol => cis-Citral. Nerol + NADP+ <=> cis-Citral + NADPH + H+ (R08083, EC 1.1.1.183). Catalysed by alcohol/geraniol dehydrogenase (NADP+): BJAB07104_03735.
- Links (R)-(+)-Citronellal and Citronellate. (R)-(+)-Citronellal + NAD+ + H2O <=> Citronellate + NADH + H+ (R08087, EC 1.2.1.-). Catalysed by citronellol/citronellal dehydrogenase: BJAB07104_03297.
- Citronellate => Citronellyl-CoA. Citronellate + CoA + ATP <=> Citronellyl-CoA + AMP + Diphosphate (R08088, EC 6.2.1.-). Catalysed by citronellyl-CoA synthetase: BJAB07104_00453.
- Citronellyl-CoA => Geranoyl-CoA. Citronellyl-CoA + Acceptor <=> Geranoyl-CoA + Reduced acceptor (R08089, EC 1.3.99.-). Catalysed by citronellyl-CoA dehydrogenase: BJAB07104_03295.
- Links (S)-(-)-Citronellal and Citronellate. (S)-(-)-Citronellal + NAD+ + H2O <=> Citronellate + NADH + H+ (R08096, EC 1.2.1.-). Catalysed by citronellol/citronellal dehydrogenase: BJAB07104_03297.
- Links beta-Citronellol and (R)-(+)-Citronellal. beta-Citronellol + NAD+ <=> (R)-(+)-Citronellal + NADH + H+ (R10125, EC 1.1.1.-). Catalysed by citronellol/citronellal dehydrogenase: BJAB07104_03297.
- Links (-)-Citronellol and (S)-(-)-Citronellal. (-)-Citronellol + NAD+ <=> (S)-(-)-Citronellal + NADH + H+ (R10126, EC 1.1.1.-). Catalysed by citronellol/citronellal dehydrogenase: BJAB07104_03297.
